One subsystem of CP022561 (sDiegoMart/coralme), a genome-scale metabolic model of an organism or community that the file does not name: 4 reactions and 3 genes.
The model file names no subsystems; reactions are grouped by the subsystem or pathway that their identifiers have in BiGG, VMH, KEGG or MetaCyc, so a group may be only a fragment of its pathway.

1. Homogentisateoxygen 1 2 oxidoreductase  decyclizing, EC 1.13.11.5
   O2 + Homogentisate -> H+ + 4 Maleylacetoacetate  (cytosol)
   Genes: G_PA14_38510 [CHN49_23580]

2. Maleylacetoacetate isomerase, EC 5.2.1.2, 5.2.1.4
   4 Maleylacetoacetate -> 4 Fumarylacetoacetate  (cytosol)
   Genes: G_PA14_38550 [CHN49_23570]

3. Fumarylacetoacetase, EC 3.7.1.2
   H2O + 4 Fumarylacetoacetate -> H+ + Acetoacetate + Fumarate  (cytosol)
   Genes: G_PA14_38530 [CHN49_23575]

4. TYRDH, EC 1.4.3.4, 1.4.3.22, 1.4.9.2, 1.4.3.21, 1.4.99.4
   H2O + O2 + Tyramine <-> Hydrogen peroxide + Ammonium + 4-Hydroxyphenylacetaldehyde  (cytosol)

Genes: G_PA14_38530, G_PA14_38510, G_PA14_38550

Subsystem: Tyrosine metabolism